One subsystem of 2032625.0 (lanl/friendlyNets), a genome-scale metabolic model of Halomonas salipaludis: 19 reactions and 27 genes.
The model file names no subsystems; reactions are grouped by the subsystem or pathway that their identifiers have in BiGG, VMH, KEGG or MetaCyc, so a group may be only a fragment of its pathway.

reaction | equation | compartment | EC | gene rule | PMID
ATP:D-ribose 5-phosphotransferase | ATP + D-Ribose => ADP + H+ + ribose-5-phosphate | cytosol | 2.7.1.15 | WP_095619279.1 or WP_095622368.1 or WP_095621128.1 | -
D-ribose-5-phosphate aldose-ketose-isomerase | ribose-5-phosphate <=> D-Ribulose5-phosphate | cytosol | 5.3.1.6 | WP_095623579.1 or WP_095620559.1 | -
D-Ribulose-5-phosphate 3-epimerase | D-Ribulose5-phosphate <=> D-Xylulose5-phosphate | cytosol | 5.1.3.1 | WP_095621819.1 | -
Sedoheptulose-7-phosphate:D-glyceraldehyde-3-phosphate glycolaldehyde transferase | Glyceraldehyde3-phosphate + Sedoheptulose7-phosphate <=> ribose-5-phosphate + D-Xylulose5-phosphate | cytosol | 2.2.1.1 | WP_229358991.1 or WP_229359218.1 or WP_095620280.1 or WP_229359223.1 or WP_095620170.1 | -
ATP:D-ribose-5-phosphate diphosphotransferase | ATP + ribose-5-phosphate <=> AMP + H+ + PRPP | cytosol | 2.7.6.1 | WP_176475823.1 | -
D-Ribose 1,5-phosphomutase | Ribose 1-phosphate <=> ribose-5-phosphate | cytosol | 5.4.2.2, 5.4.2.7 | WP_095621275.1 | -
ATP:(R)-glycerate 2-phosphotransferase | ATP + Glycerate => ADP + H+ + 2-Phospho-D-glycerate | cytosol | 2.7.1.-, 2.7.1.165, 2.7.1.31 | WP_095620598.1 | -
ATP:ribose-1,5-bisphosphate phosphotransferase | Ribose 1,5-bisphosphate + ATP => ADP + H+ + PRPP | cytosol | 2.7.4.23 | WP_095620463.1 | -
6-Phospho-D-glucono-1,5-lactone lactonohydrolase | 6-phospho-D-glucono-1-5-lactone + H2O => H+ + 6-Phospho-D-gluconate | cytosol | 3.1.1.31 | WP_095619776.1 | -
6-Phospho-D-gluconate hydro-lyase(2-dehydro-3-deoxy-6-phospho-D-gluconate-forming) | 6-Phospho-D-gluconate => H2O + 2-Keto-3-deoxy-6-phosphogluconate | cytosol | 4.2.1.12 | WP_095621124.1 | -
2-dehydro-3-deoxy-D-gluconate-6-phosphate D-glyceraldehyde-3-phosphate-lyase | 2-Keto-3-deoxy-6-phosphogluconate <=> Pyruvate + Glyceraldehyde3-phosphate | cytosol | 4.1.2.-, 4.1.2.14 | WP_095619775.1 | -
sedoheptulose-7-phosphate:D-glyceraldehyde-3-phosphate glyceronetransferase | Sedoheptulose7-phosphate + Glyceraldehyde3-phosphate <=> D-fructose-6-phosphate + D-Erythrose4-phosphate | cytosol | 2.2.1.2 | WP_095620179.1 or WP_095623580.1 or WP_095619632.1 or WP_095621169.1 or WP_095621187.1 | -
2-deoxy-D-ribose-5-phosphate acetaldehyde-lyase (D-glyceraldehyde-3-phosphate-forming) | deoxyribose-5-phosphate <=> Acetaldehyde + Glyceraldehyde3-phosphate | cytosol | 4.1.2.4 | WP_095621273.1 | -
6-Phospho-D-gluconate hydro-lyase(2-dehydro-3-deoxy-6-phospho-D-gluconate-forming) | 6-Phospho-D-gluconate => H2O + 2-Dehydro-3-deoxy-D-galactonate 6-phosphate | cytosol | 4.2.1.12 | WP_095621124.1 | -
2-Deoxy-D-ribose 1-phosphate 1,5-phosphomutase | deoxyribose-1-phosphate <=> deoxyribose-5-phosphate | cytosol | 5.4.2.7 | WP_095621275.1 | -
Deoxyribokinase | ADP + H+ + deoxyribose-5-phosphate <=> Thyminose + ATP | cytosol | 2.7.1.15 | WP_095619279.1 or WP_095622368.1 or WP_095621128.1 | -
D-Glucono-1,5-lactone lactonohydrolase | Gluconolactone + H2O => H+ + GLCN | cytosol | 3.1.1.17 | WP_095623602.1 | -
D-gluconate hydro-lyase (2-dehydro-3-deoxy-D-gluconate-forming) | GLCN => 2-keto-3-deoxygluconate + H2O | cytosol | 4.2.1.140, 4.2.1.39 | WP_229358980.1 | -
ATP:D-Gluconate 6-phosphotransferase | ATP + GLCN => ADP + H+ + 6-Phospho-D-gluconate | cytosol | 2.7.1.12 | WP_229359199.1 | -

Subsystem: Pentose phosphate pathway